2016_01_26_model (marichards/methanococcus): Methylglyoxal Metabolism
Organism: an organism or community that the file does not name
9 reactions and 3 genes.

1. aldehyde dehydrogenase (glyoxylate, NAD)
   H2O + NAD + Glyoxalate ⇌ 2 H+ + NADH + Oxalate  (cytosol)

2. D-Fructose 1,6-bisphosphate phosphohydrolase, EC 3.1.3.68
   H2O + D-fructose-1,6-bisphosphate ⇌ H+ + Phosphate + D-fructose-1-phosphate  (cytosol)

3. D-Fructose-6-phosphate D-glyceraldehyde-3-phosphate-lyase
   Phosphate + D-fructose-1-phosphate → Glycerone-phosphate + Glyceraldehyde3-phosphate  (cytosol)
   Genes: mmp0293

4. Glycerone-phosphate synthase
   Pyruvate + Formaldehyde ⇌ CO2 + Glycerone-phosphate  (cytosol)
   Genes: mmp0142

5. 2-Oxopropanal synthase
   Glyceraldehyde3-phosphate ⇌ Phosphate + 2-Oxopropanal  (cytosol)
   Genes: mmp0687

6. 6-Deoxy-5-ketofructose-1-phosphate synthase (Fructose-1,6-bisphosphate utilizing)
   D-fructose-1,6-bisphosphate + 2-Oxopropanal → Glyceraldehyde3-phosphate + 6-deoxy-5-ketofructose 1-phosphate  (cytosol)
   Genes: mmp0293

7. 6-Deoxy-5-ketofructose-1-phosphate synthase (Fructose-1-phosphate utilizing)
   D-fructose-1-phosphate + 2-Oxopropanal → Glyceraldehyde3-phosphate + 6-deoxy-5-ketofructose 1-phosphate  (cytosol)
   Genes: mmp0293

8. (S)-Lactaldehyde:NADP+ oxidoreductase, EC 1.2.1.49
   NADP + L-Lactaldehyde ⇌ H+ + NADPH + 2-Oxopropanal  (cytosol)
   KEGG R02260

9. (S)-Lactaldehyde:F420 oxidoreductase
   Coenzyme F420 + L-Lactaldehyde → H+ + Reduced coenzyme F420 + 2-Oxopropanal  (cytosol)

Genes: mmp0293, mmp0687, mmp0142